One subsystem of AGORA2 Staphylococcus aureus M0329, a genome-scale metabolic model of Staphylococcus aureus M0329, version 2.01: 24 reactions and 20 genes.

reaction | equation | compartment | EC | gene rule | PMID
4-amino-4-deoxychorismate synthase | chorismate + L-glutamine => 4-amino-4-deoxychorismate + L-glutamate | cytosol | 2.6.1.85 | 1157022.3.657_21.peg or 1157022.3.658_22.peg | -
4-aminobenzoate synthase | 4-amino-4-deoxychorismate => 4-Aminobenzoate + H+ + Pyruvate | cytosol | 4.1.3.38 | 1157022.3.658_22.peg or 1157022.3.659.peg | -
dihydropteroate synthase | 2-Amino-4-hydroxy-6-hydroxymethyl-7,8-dihydropteridine + 4-Aminobenzoate => Dihydropteroate + H2O | cytosol | 2.5.1.15 | SYI_RS06715 | -
dihydrofolate synthase | ATP + Dihydropteroate + L-glutamate => ADP + 7,8-Dihydrofolate + H+ + phosphate | cytosol | 6.3.2.12 | 1157022.3.1647_11_19.peg | -
dihydrofolate reductase | 7,8-Dihydrofolate + NADP+ <=> Folate + NADPH | cytosol | 1.5.1.3 | SYI_RS05625 or SYI_RS11470 | -
Dihydrofolate Reductase | 7,8-Dihydrofolate + H+ + NADPH <=> NADP+ + 5,6,7,8-Tetrahydrofolate | cytosol | 1.5.1.3 | 1157022.3.1409_12.peg or 1157022.3.2728_12.peg | -
TetrahydrofolateL-glutamate gamma-ligase (ADP-forming) | ATP + L-glutamate + 5,6,7,8-Tetrahydrofolate => ADP + H+ + phosphate + Tetrahydrofolyl-[Glu](2) | cytosol | 6.3.2.17 | 1157022.3.1647_11_19.peg | -
Formate-Tetrahydrofolate Ligase | ATP + Formate + 5,6,7,8-Tetrahydrofolate => 10-Formyltetrahydrofolate + ADP + phosphate | cytosol | 6.3.2.17 | SYI_RS12935 | -
Folylpolyglutamate Synthetase (10Fthf) | 10-Formyltetrahydrofolate + ATP + 4 L-glutamate => 10-formyltetrahydrofolate-[Glu](5) + ADP + 3 H2O + H+ + phosphate | cytosol | 6.3.2.17 | SYI_RS12600 and SYI_RS12600 | -
Methenyltetrahydrofolate Cyclohydrolase | H2O + 5,10-Methenyltetrahydrofolate <=> 10-Formyltetrahydrofolate + H+ | cytosol | 3.5.4.9 | SYI_RS12935 or (SYI_RS09440 and SYI_RS09440) | -
dihydropteroate synthase | 2-Amino-4-hydroxy-6-hydroxymethyl-7,8-dihydropteridine diphosphate + 4-Aminobenzoate => Dihydropteroate + Diphosphate | cytosol | 2.5.1.15 | 1157022.3.457.peg | -
alkaline phosphatase (Dihydroneopterin) | 7,8-dihydroneopterin 3-triphosphate(4-) + 3 H2O => Dihydroneopterin + 2 H+ + 3 phosphate | cytosol | 3.1.3.1 | SYI_RS17380 | -
dihydroneopterin aldolase | Dihydroneopterin => 2-Amino-4-hydroxy-6-hydroxymethyl-7,8-dihydropteridine + glycolaldehyde | cytosol | 4.1.2.25 | 1157022.3.458_7.peg | -
2-amino-4-hydroxy-6-hydroxymethyldihydropteridine diphosphokinase | 2-Amino-4-hydroxy-6-hydroxymethyl-7,8-dihydropteridine + ATP => 2-Amino-4-hydroxy-6-hydroxymethyl-7,8-dihydropteridine diphosphate + AMP + H+ | cytosol | 2.7.6.3 | 1157022.3.459.peg | -
Meso-diaminopimelate D-dehydrogenase | meso-2,6-Diaminoheptanedioate + H2O + NADP+ <=> H+ + L-2-Amino-6-oxopimelate + NADPH + Ammonium | cytosol | 1.4.1.16 | 1157022.3.1384.peg | -
Dihydroneopterin triphosphate pyrophosphatase | 7,8-dihydroneopterin 3-triphosphate(4-) + H2O => Dihydroneopterin monophosphate + H+ + Diphosphate | cytosol | 3.6.1.- | - | -
Dihydroneopterin monophosphate dephosphorylase | Dihydroneopterin monophosphate + H2O => Dihydroneopterin + phosphate | cytosol | 3.6.1.- | - | -
5-Formethyltetrahydrofolate Cyclo-Ligase | 5-formyltetrahydrofolate(2-) + ATP => ADP + 5,10-Methenyltetrahydrofolate + phosphate | cytosol | 6.3.3.2 | SYI_RS12060 | -
Methylenetetrahydrofolate Dehydrogenase (NADP) | 5,10-Methylenetetrahydrofolate + NADP+ <=> 5,10-Methenyltetrahydrofolate + NADPH | cytosol | 1.5.1.5 | SYI_RS09440 and SYI_RS09440 | -
methylenetetrahydrofolate reductase NADPH2 | 5-Methyltetrahydrofolate + NADP+ <=> 2 H+ + 5,10-Methylenetetrahydrofolate + NADPH | cytosol | 1.5.1.20 | SYI_RS06060 | -
GTP 7, 8-8, 9-Dihydrolase | GTP + H2O => Formamidopyrimidine nucleoside triphosphate | cytosol | 3.5.4.16 | SYI_RS07055 | -
Formamidopyrimidine Nucleoside Triphosphate 7, 8-8, 9-Dihydrolase | Formamidopyrimidine nucleoside triphosphate + H2O => 2,5-Diaminopyrimidine nucleoside triphosphate + Formate + H+ | cytosol | 3.5.4.16 | SYI_RS07055 | -
GTP 7, 8-8, 9-Dihydrolase | 2,5-Diaminopyrimidine nucleoside triphosphate => 2,5-Diamino-6-(5-triphosphoryl-3,4-trihydroxy-2-oxopentyl)- amino-4-oxopyrimidine | cytosol | 3.5.4.16 | SYI_RS07055 | -
2-Amino-4-Hydroxy-6- (Erythro-1, 2, 3-Trihydroxypropyl) Dihydropteridine Triphosphate 7, 8-8, 9-Dihydrolase | 7,8-dihydroneopterin 3-triphosphate(4-) + H2O => 2,5-Diamino-6-(5-triphosphoryl-3,4-trihydroxy-2-oxopentyl)- amino-4-oxopyrimidine | cytosol | 3.5.4.16 | SYI_RS07055 | -

Subsystem: Folate metabolism